Transport in Francisella tularensis subsp. tularensis str. SCHU S4 substr. NR-28534
Subsystem of 1341656.4 (emmamglass/PATHGENN), a genome-scale metabolic model of Francisella tularensis subsp. tularensis str. SCHU S4 substr. NR-28534. It holds 37 reactions.
The model file names no subsystems; reactions are grouped by the subsystem or pathway that their identifiers have in BiGG, VMH, KEGG or MetaCyc, so a group may be only a fragment of its pathway.

1. calcium (Ca+2) transport via diffusion (extracellular to periplasm)
   Ca2+ [extracellular] => Ca2+ [cytosol]

2. L-leucine transport via diffusion (extracellular to periplasm)
   L-Leucine [extracellular] => L-Leucine [cytosol]

3. Vitamin B6 Transport (Plasma Membrane)
   Pyridoxol [extracellular] => Pyridoxol [cytosol]

4. L-isoleucine transport via diffusion (extracellular to periplasm)
   L-Isoleucine [extracellular] => L-Isoleucine [cytosol]

5. Pantothenate transport via diffusion (extracellular to periplasm)
   PAN [extracellular] => PAN [cytosol]

6. Potassium uptake, EC 1.A.1.-.-
   K+ [extracellular] => K+ [cytosol]

7. phosphate transport via diffusion (extracellular to periplasm)
   Phosphate [extracellular] => Phosphate [cytosol]

8. Trans-Rxnbwi-115362.Ce.Maizeexp.Val_Val
   L-Valine [extracellular] => L-Valine [cytosol]

9. Folate Transport (Plasma Membrane)
   Folate [extracellular] => Folate [cytosol]

10. Riboflavin permease
   Riboflavin [extracellular] => Riboflavin [cytosol]

11. L-lysine transport via diffusion (extracellular to periplasm)
   L-Lysine [extracellular] => L-Lysine [cytosol]

12. L-methionine transport via diffusion (extracellular to periplasm)
   L-Methionine [extracellular] => L-Methionine [cytosol]

13. manganese transport in via permease (no H+)
   Mn2+ [extracellular] => Mn2+ [cytosol]

14. tryptophan uptake
   L-Tryptophan [extracellular] => L-Tryptophan [cytosol]

15. cobalt (Co+2) transport via diffusion (extracellular to periplasm)
   Co2+ [extracellular] => Co2+ [cytosol]

16. L-cysteine transport via diffusion (extracellular to periplasm)
   L-Cysteine [extracellular] => L-Cysteine [cytosol]

17. TRANS-RXN0-240.cp
   BIOT [extracellular] => BIOT [cytosol]

18. Hypoxanthine transport (periplasm)
   HYXN [extracellular] => HYXN [cytosol]

19. L-Isoleucine Transport In Via Sodium Symport
   Na+ [extracellular] + L-Isoleucine [extracellular] => L-Isoleucine [cytosol] + Na+ [cytosol]

20. L-histidine transport via diffusion (extracellular to periplasm)
   L-Histidine [extracellular] => L-Histidine [cytosol]

21. chloride (Cl-1) transport via diffusion (extracellular to periplasm)
   Cl- [extracellular] => Cl- [cytosol]

22. magnesium transport in/out via permease (no H+), EC 1.A.35.-.-
   Mg [extracellular] => Mg [cytosol]

23. Nicotinamide Transport
   Nicotinamide [extracellular] => Nicotinamide [cytosol]

24. L-tyrosine transport via diffusion (extracellular to periplasm)
   L-Tyrosine [extracellular] => L-Tyrosine [cytosol]

25. L-arginine transport via diffusion (extracellular to periplasm)
   L-Arginine [extracellular] => L-Arginine [cytosol]

26. Trans-Rxnavi-26433.Ce.Brachyexp.2-Deoxyribose_2-Deoxyribose
   Thyminose [extracellular] => Thyminose [cytosol]

27. L-phenylalanine transport via diffusion (extracellular to periplasm)
   L-Phenylalanine [extracellular] => L-Phenylalanine [cytosol]

28. L-threonine transport via diffusion (extracellular to periplasm)
   L-Threonine [extracellular] => L-Threonine [cytosol]

29. Trans-Rxnbwi-115362.Ce.Maizeexp.Gly_Gly
   Glycine [extracellular] => Glycine [cytosol]

30. L-glutamine transport via diffusion (extracellular to periplasm)
   L-Glutamine [extracellular] => L-Glutamine [cytosol]

31. L-serine via sodium symport (periplasm)
   L-Serine [extracellular] + Na+ [extracellular] => L-Serine [cytosol] + Na+ [cytosol]

32. glucose transport via diffusion (extracellular to periplasm)
   D-Glucose [extracellular] => D-Glucose [cytosol]

33. Trans-Rxnbwi-115362.Ce.Maizeexp.Asn_Asn
   L-Asparagine [extracellular] => L-Asparagine [cytosol]

34. Alanine-Sodium Symporter
   L-Alanine [extracellular] + Na+ [extracellular] => L-Alanine [cytosol] + Na+ [cytosol]

35. aspartate-glutamate peroxisomal shuttle
   L-Glutamate [extracellular] + L-Aspartate [extracellular] => L-Glutamate [cytosol] + L-Aspartate [cytosol]

36. cytosine transport via diffusion (extracellular to periplasm)
   Cytosine [extracellular] => Cytosine [cytosol]

37. Na+/Proline-L Symporter
   L-Proline [extracellular] + Na+ [extracellular] => L-Proline [cytosol] + Na+ [cytosol]